Pathway: Sphingolipid metabolism - Gordonia sp. JH63
KEGG pathway goj00600
Organism: Gordonia sp. JH63 (Prokaryotes > Bacteria > Actinomycetota > Gordonia)
Derived from the reference map by orthology, which does not show that the pathway is active here.
Class: Metabolism > Lipid metabolism

## Reactions
- N-Acylsphingosine => Sphingosine. N-Acylsphingosine + H2O <=> Fatty acid + Sphingosine (R01494, EC 3.5.1.23). Catalysed by neutral ceramidase: GR168_09410.
- Dihydroceramide => Sphinganine. Dihydroceramide + H2O <=> Fatty acid + Sphinganine (R06518, EC 3.5.1.23). Catalysed by neutral ceramidase: GR168_09410.
- Phytoceramide => Phytosphingosine. Phytoceramide + H2O <=> Fatty acid + Phytosphingosine (R06528, EC 3.5.1.23). Catalysed by neutral ceramidase: GR168_09410.
